One subsystem of ftINIT_iMiceBrain (BaloniLab/iMiceBrain), a genome-scale metabolic model of Mus musculus: 3 reactions and 2 genes.

1. Thiamin phosphatase, EC 3.1.3.2
   H2O + Thiamin Monophosphate -> Orthophosphate + Thiamin  (cytoplasm)

2. Thiamine diphosphokinase, EC 2.7.6.2
   ATP + Thiamin -> H+ + AMP + Thiamine Diphosphate  (cytoplasm)
   Genes: Tpk1

3. Thiamine-triphosphatase, EC 3.6.1.28
   H2O + Thiamine-Triphosphate -> H+ + Orthophosphate + Thiamine Diphosphate  (cytoplasm)
   Genes: Thtpa

Subsystem: Thiamine metabolism